gluconeogenesis I in an organism or community that the file does not name
Subsystem of CA (cumbof/muODE), a genome-scale metabolic model of an organism or community that the file does not name. It holds 19 reactions and 10 genes.

- H2O + ATP + Pyruvate => Phosphate + 3 H+ + AMP + Phosphoenolpyruvate in the cytosol. ATP:pyruvate,water phosphotransferase (EC 2.7.9.2), no gene assigned. KEGG R00199; MetaNetX MNXR103140.
- ATP + Oxaloacetate <=> ADP + CO2 + Phosphoenolpyruvate in the cytosol. ATP:oxaloacetate carboxy-lyase (transphosphorylating;phosphoenolpyruvate-forming) (EC 4.1.1.49), encoded by AAVN02000006_1_58. KEGG R00341; MetaNetX MNXR103099.
- 2-Phospho-D-glycerate <=> H2O + Phosphoenolpyruvate in the cytosol. 2-phospho-D-glycerate hydro-lyase (phosphoenolpyruvate-forming) (EC 4.2.1.11), encoded by AAVN02000009_1_48. KEGG R00658; MetaNetX MNXR97932.
- H2O + D-fructose-1,6-bisphosphate => Phosphate + D-fructose-6-phosphate in the cytosol. D-Fructose-1,6-bisphosphate 1-phosphohydrolase (EC 3.1.3.11), encoded by AAVN02000005_1_143. KEGG R00762; MetaNetX MNXR106670.
- D-glucose-6-phosphate <=> D-fructose-6-phosphate in the cytosol. D-glucose-6-phosphate aldose-ketose-isomerase (EC 5.3.1.9), encoded by AAVN02000001_1_396. KEGG R00771; MetaNetX MNXR106678.
- beta-D-Glucose 6-phosphate <=> D-fructose-6-phosphate in the cytosol. beta-D-Glucose 6-phosphate ketol-isomerase (EC 5.3.1.9), encoded by AAVN02000001_1_396.
- D-fructose-1,6-bisphosphate <=> Glycerone-phosphate + Glyceraldehyde3-phosphate in the cytosol. D-fructose-1,6-bisphosphate D-glyceraldehyde-3-phosphate-lyase (glycerone-phosphate-forming) (EC 4.1.2.13), encoded by AAVN02000002_1_6 or AAVN02000003_1_32. KEGG R01068; MetaNetX MNXR99459.
- Glyceraldehyde3-phosphate <=> Glycerone-phosphate in the cytosol. D-glyceraldehyde-3-phosphate aldose-ketose-isomerase (EC 5.3.1.1), encoded by AAVN02000012_1_11. KEGG R01015; MetaNetX MNXR104918.
- Sedoheptulose 1,7-bisphosphate <=> Glycerone-phosphate + D-Erythrose4-phosphate in the cytosol. Sedoheptulose 1,7-bisphosphate D-glyceraldehyde-3-phosphate-lyase (EC 4.1.2.13), encoded by AAVN02000002_1_6 or AAVN02000003_1_32. KEGG R01829; MetaNetX MNXR99461.
- D-fructose-1-phosphate <=> Glycerone-phosphate + D-Glyceraldehyde in the cytosol. D-Fructose 1-phosphate D-glyceraldehyde-3-phosphate-lyase (EC 4.1.2.13), encoded by AAVN02000002_1_6 or AAVN02000003_1_32. KEGG R02568; MetaNetX MNXR99460.
- 1,6-di-O-phosphonato-beta-D-fructofuranose <=> Glycerone-phosphate + Glyceraldehyde3-phosphate in the cytosol. beta-D-fructose-1,6-bisphosphate D-glyceraldehyde-3-phosphate-lyase (glycerone-phosphate-forming) (EC 4.1.2.13), encoded by AAVN02000002_1_6 or AAVN02000003_1_32.
- Phosphate + NAD + Glyceraldehyde3-phosphate <=> H+ + NADH + 1,3-Bisphospho-D-glycerate in the cytosol. D-Glyceraldehyde-3-phosphate:NAD+ oxidoreductase(phosphorylating) (EC 1.2.1.12), encoded by AAVN02000012_1_13. KEGG R01061; MetaNetX MNXR100040.
- ATP + 3-Phosphoglycerate <=> ADP + 1,3-Bisphospho-D-glycerate in the cytosol. ATP:3-phospho-D-glycerate 1-phosphotransferase (EC 2.7.2.3), encoded by AAVN02000012_1_12. KEGG R01512; MetaNetX MNXR102538.
- 2-Phospho-D-glycerate <=> 3-Phosphoglycerate in the cytosol. 2-Phospho-D-glycerate 2,3-phosphomutase (EC 5.4.2.12), encoded by AAVN02000012_1_10. KEGG R01518; MetaNetX MNXR102547.
- D-glucose-6-phosphate <=> beta-D-Glucose 6-phosphate in the cytosol. alpha-D-Glucose 6-phosphate ketol-isomerase (EC 5.3.1.9), encoded by AAVN02000001_1_396.
- 3-Phospho-D-erythronate <=> H2O + Phosphoenol-4-deoxy-3-tetrulosonate in the cytosol. 3-Phospho-D-erythronate hydro-lyase (EC 4.2.1.11), encoded by AAVN02000009_1_48. KEGG R04206; MetaNetX MNXR108733.
- 6-O-phosphonato-alpha-D-glucopyranose <=> 6-O-phosphonato-beta-D-fructofuranose in the cytosol. alpha-D-Glucose 6-phosphate ketol-isomerase (EC 5.3.1.9), encoded by AAVN02000001_1_396.
- H2O + 1,6-di-O-phosphonato-beta-D-fructofuranose => Phosphate + 6-O-phosphonato-beta-D-fructofuranose in the cytosol. beta-D-Fructose 1,6-bisphosphate 1-phosphohydrolase (EC 3.1.3.11), encoded by AAVN02000005_1_143.
- H2O + 1,6-di-O-phosphonato-beta-D-fructofuranose => Phosphate + D-fructose-6-phosphate in the cytosol. Fructose-bisphosphatase (EC 3.1.3.11), encoded by AAVN02000005_1_143.